One subsystem of Photorhabdus luminescens subsp. laumondii TTO1 (ModelSEED/ProjectNotebooks), a genome-scale metabolic model of Photorhabdus laumondii subsp. laumondii TTO1: 5 reactions and 5 genes.
The model file names no subsystems; reactions are grouped by the subsystem or pathway that their identifiers have in BiGG, VMH, KEGG or MetaCyc, so a group may be only a fragment of its pathway.

- Inositol 1-phosphate + H2O => H+ + L-Inositol + Phosphate in the cytosol. myo-Inositol 1-phosphate phosphahydrolase (EC 3.1.3.25), encoded by peg_894 or peg_3134.
- Inositol 4-phosphate + H2O => H+ + L-Inositol + Phosphate in the cytosol. myo-Inositol 4-phosphate phosphahydrolase (EC 3.1.3.25), encoded by peg_894 or peg_3134.
- 2-Inosose => H2O + DKDI in the cytosol. 2,4,6/3,5-Pentahydroxycyclohexanone hydro-lyase (EC 4.2.1.44), encoded by peg_1702.
- H2O + DKDI => H+ + 5-Deoxy glucuronic acid in the cytosol. rxn12147 (EC 3.7.1.-, 3.7.1.22), encoded by peg_1707.
- 5-Deoxy glucuronic acid <=> DKH in the cytosol. rxn12146 (EC 5.3.1.-), encoded by peg_1701.

Genes: peg_1701, peg_1707, peg_894, peg_3134, peg_1702

Subsystem: Inositol phosphate metabolism